Ubiquinone and other terpenoid-quinone biosynthesis in Bifidobacterium breve (strain ACS-071-V-Sch8b)
Subsystem of Path2Models BMID000000141922, a genome-scale metabolic model of Bifidobacterium breve (strain ACS-071-V-Sch8b). It holds 6 reactions and 5 genes.
The model assigns no subsystems; reactions are grouped by the KEGG pathway of their KEGG reaction, so a group may be only a fragment of its pathway. Arrows are two-way because the pipeline did not curate directions.

reaction | equation | compartment | EC | gene rule | PMID
2-succinyl-5-enolpyruvyl-6-hydroxy-3-cyclohexene-1-carboxylate synthase | H(+) + 2-oxoglutarate + isochorismate(2-) <=> CO(2) + 2-succinyl-5-enolpyruvyl-6-hydroxy-3-cyclohexene-1-carboxylate | intracellular | 2.2.1.9 | HMPREF9228_0459 | -
all-trans-polyprenyl diphosphate:1,4-dihydroxy-2-naphthoate polyprenyltransferase | 1,4-dihydroxy-2-naphthoate + all-trans-Octaprenyl diphosphate <=> diphosphate(3-) + CO(2) + 2-Demethylmenaquinone | intracellular | 2.5.1.74 | HMPREF9228_1625 | -
R06858 | 1,4-dihydroxy-2-naphthoate + Phytyl diphosphate <=> diphosphate(3-) + CO(2) + demethylphylloquinone | intracellular | 2.5.1.- | HMPREF9228_1625 | -
2-polyprenylphenol,NADPH:oxygen oxidoreductase (6-hydroxylating) | H2O + NADP(+) + 2-Polyprenyl-6-hydroxyphenol <=> H(+) + dioxygen + 2-Polyprenylphenol + NADPH | intracellular | - | HMPREF9228_0264 | -
R04987 | 3-(all-trans-octaprenyl)benzene-1,2-diol + H2O + NADP(+) <=> H(+) + 2-octaprenylphenol + dioxygen + NADPH | intracellular | 1.14.13.- | HMPREF9228_0264 | -
L-tyrosine:2-oxoglutarate aminotransferase | 2-oxoglutarate + L-tyrosine zwitterion <=> 3-(4-hydroxyphenyl)pyruvate + L-glutamate | intracellular | 2.6.1.1, 2.6.1.5, 2.6.1.57, 2.6.1.9 | HMPREF9228_0875 or HMPREF9228_0584 | -

Genes: HMPREF9228_0459, HMPREF9228_0264, HMPREF9228_1625, HMPREF9228_0875, HMPREF9228_0584